Lysine biosynthesis in an organism or community that the file does not name
Subsystem of Mycoplasma_SEED_model (Waschina/gapseqEval), a genome-scale metabolic model of an organism or community that the file does not name. It holds 3 reactions.
The model file names no subsystems; reactions are grouped by the subsystem or pathway that their identifiers have in BiGG, VMH, KEGG or MetaCyc, so a group may be only a fragment of its pathway.

1. rxn03012, EC 3.5.99.-
   L-2-Amino-6-oxopimelate => H2O + H+ + tetrahydrodipicolinate  (cytosol_0)
   Genes: unknown gene

2. UDP N acetylmuramoyl L alanyl D glutamate L meso 2 6 diaminoheptanedioate gamma ligase ADP forming, EC 6.3.2.13
   ATP + meso-2,6-Diaminopimelate + UDP-N-acetylmuramoyl-L-alanyl-D-glutamate => Phosphate + H+ + ADP + UDP-N-acetylmuramoyl-L-alanyl-D-gamma-glutamyl-meso-2-6-diaminopimelate  (cytosol_0)
   Genes: unknown gene

3. UDP N acetylmuramoyl L alanyl D glutamyl meso 2 6 diaminoheptanedioate D alanyl D alanine ligaseADP forming, EC 6.3.2.10, 6.3.2.15
   ATP + Ala-Ala + UDP-N-acetylmuramoyl-L-alanyl-D-gamma-glutamyl-meso-2-6-diaminopimelate => Phosphate + H+ + ADP + UDP-N-acetylmuramoyl-L-alanyl-D-glutamyl-6-carboxy-L-lysyl-D-alanyl- D-alanine  (cytosol_0)
   Genes: unknown gene